One subsystem of 1496.3125.PATRIC.KEGGprot.bhi (csbl/cdifficile_diet_interactions), a genome-scale metabolic model of an organism or community that the file does not name: 4 reactions and 4 genes.
The model file names no subsystems; reactions are grouped by the subsystem or pathway that their identifiers have in BiGG, VMH, KEGG or MetaCyc, so a group may be only a fragment of its pathway.
Identifiers like era:ERE_05920 are KEGG genes, often of other species, which seem to stand in for this genome's matching genes.

- 3-Deoxy-D-manno-octulosonate8-phosphate + H2O => KDO + Phosphate in the cytosol. 3-Deoxy-Manno-Octulosonate-8-Phosphatase (EC 3.1.3.45), encoded by era:ERE_05920.
- CTP + KDO => CMP-KDO + PPi + H+ in the cytosol. CTP:3-deoxy-D-manno-octulosonate cytidylyltransferase (EC 2.7.7.38), encoded by cmed:FE773_05215.
- kdo2-lipid a + ACP <=> Lauroyl-KDO2-lipid IV(A) + Myristoyl-ACP in the cytosol. Endotoxin Synthesis (myristoyl transferase) (EC 2.3.1.-), encoded by btrh:F543_17070.
- UDP-2,3-bis(3-hydroxytetradecanoyl)glucosamine + Lipid X <=> Lipid A disaccharide + UDP in the cytosol. Udp-2,3-Bis(3-Hydroxytetradecanoyl)Glucosamine:2,3-Bis-(3-Hydroxytetradecanoyl)-Alpha-D-Glucosaminyl-1-Phosphate 2,3-Bis(3-Hydroxytetradecanoyl)-Glucosaminyltransferase (EC 2.4.1.182), encoded by bacc:BRDCF_p905.

Subsystem: Lipopolysaccharide biosynthesis